Purine metabolism in Heyndrickxia coagulans
Subsystem of 1398.0 (lanl/friendlyNets), a genome-scale metabolic model of Heyndrickxia coagulans. It holds 64 reactions and 54 genes.
The model file names no subsystems; reactions are grouped by the subsystem or pathway that their identifiers have in BiGG, VMH, KEGG or MetaCyc, so a group may be only a fragment of its pathway.

1. inosine:phosphate alpha-D-ribosyltransferase (rxn01358_c0), EC 2.4.2.1, 2.4.2.15
   Phosphate + Inosine ⇌ Ribose 1-phosphate + HYXN  (cytosol)
   Genes: QJE32336.1

2. IMP:diphosphate phospho-D-ribosyltransferase (rxn00836_c0), EC 2.4.2.8
   PRPP + HYXN → IMP + PPi + H+  (cytosol)
   Genes: QJE31969.1

3. IMP:L-aspartate ligase (GDP-forming) (rxn00838_c0), EC 6.3.4.4
   GTP + L-Aspartate + IMP → Phosphate + GDP + 2 H+ + Adenylosuccinate  (cytosol)
   Genes: QJE32041.1

4. N6-(1,2-dicarboxyethyl)AMP AMP-lyase (fumarate-forming) (rxn00800_c0), EC 4.3.2.2
   Adenylosuccinate ⇌ AMP + Fumarate  (cytosol)
   Genes: QJE32281.1 or QJE32281.1

5. 1-(5'-Phosphoribosyl)-5-amino-4-(N-succinocarboxamide)-imidazole AMP-lyase (rxn03136_c0), EC 4.3.2.2
   SAICAR ⇌ H+ + Fumarate + AICAR  (cytosol)
   Genes: QJE32281.1

6. 1-(5'-Phosphoribosyl)-5-amino-4-imidazolecarboxamide:pyrophosphate phosphoribosyltransferase (rxn03039_c0), EC 2.4.2.7
   AICAR + PPi + H+ ⇌ 5-Amino-4-imidazolecarboxyamide + PRPP  (cytosol)
   Genes: QJE32987.1

7. AMP:diphosphate phospho-D-ribosyltransferase (rxn00139_c0), EC 2.4.2.7, 2.4.2.8
   PRPP + Adenine → PPi + AMP + H+  (cytosol)
   Genes: QJE32987.1

8. 5-phosphoribosylamine:diphosphate phospho-alpha-D-ribosyltransferase (glutamate-amidating) (rxn00790_c0), EC 2.4.2.14
   H2O + L-Glutamine + PRPP → 5-Phosphoribosylamine + PPi + L-Glutamate + H+  (cytosol)
   Genes: QJE32286.1

9. 5-Phospho-D-ribosylamine:glycine ligase (ADP-forming) (rxn02895_c0), EC 6.3.4.13
   ATP + Glycine + 5-Phosphoribosylamine → ADP + Phosphate + H+ + GAR  (cytosol)
   Genes: QJE32290.1

10. 10-Formyltetrahydrofolate:5'-phosphoribosylglycinamide formyltransferase (rxn03004_c0), EC 2.1.2.2
   10-Formyltetrahydrofolate + GAR ⇌ H+ + Tetrahydrofolate + N-Formyl-GAR  (cytosol)
   Genes: QJE32288.1

11. 10-Formyltetrahydrofolate:5'-phosphoribosyl-5-amino-4-imidazolecarboxamide formyltransferase (rxn03137_c0), EC 2.1.2.3
   10-Formyltetrahydrofolate + AICAR ⇌ Tetrahydrofolate + FAICAR  (cytosol)
   Genes: QJE32289.1

12. IMP 1,2-hydrolase (decyclizing) (rxn00832_c0), EC 2.1.2.3, 3.5.4.10
   H2O + IMP ⇌ FAICAR  (cytosol)
   Genes: QJE32289.1

13. 5'-Phosphoribosylformylglycinamide:L-glutamine amido-ligase (ADP-forming) (rxn03084_c0), EC 6.3.5.3
   H2O + ATP + L-Glutamine + N-Formyl-GAR → ADP + Phosphate + L-Glutamate + H+ + 5'-Phosphoribosylformylglycinamidine  (cytosol)
   Genes: QJE32285.1 and QJE32284.1 and QJE32283.1

14. 2-(Formamido)-N1-(5-phosphoribosyl)acetamidine cyclo-ligase (ADP-forming) (rxn02937_c0), EC 6.3.3.1
   5'-Phosphoribosylformylglycinamidine + ATP → AIR + ADP + Phosphate + H+  (cytosol)
   Genes: QJE32287.1

15. 5-amino-1-(5-phospho-D-ribosyl)imidazole:carbon-dioxide ligase (ADP-forming) (rxn05114_c0), EC 6.3.4.18
   ATP + H2CO3 + AIR → ADP + Phosphate + H+ + 5-phosphoribosyl-5-carboxyaminoimidazole  (cytosol)
   Genes: QJE32280.1

16. 5-carboxyamino-1-(5-phospho-D-ribosyl)imidazole carboxymutase (rxn05115_c0), EC 5.4.99.18
   5-phosphoribosyl-5-carboxyaminoimidazole ⇌ 5'-Phosphoribosyl-4-carboxy-5-aminoimidazole  (cytosol)
   Genes: QJE32279.1

17. 1-(5-Phosphoribosyl)-5-amino-4-carboxyimidazole:L-aspartate ligase (ADP-forming) (rxn03147_c0), EC 6.3.2.6
   5'-Phosphoribosyl-4-carboxy-5-aminoimidazole + ATP + L-Aspartate → SAICAR + ADP + Phosphate + H+  (cytosol)
   Genes: QJE32282.1

18. GMP:diphosphate 5-phospho-alpha-D-ribosyltransferase (rxn00915_c0), EC 2.4.2.22, 2.4.2.7, 2.4.2.8
   PRPP + Guanine → PPi + H+ + GMP  (cytosol)
   Genes: QJE31969.1

19. inosine-5'-phosphate:NADP+ oxidoreductase (aminating) (rxn00837_c0), EC 1.6.6.8, 1.7.1.7
   GMP + NADPH + 2 H+ → NADP + NH3 + IMP  (cytosol)
   Genes: QJE32343.1

20. IMP:NAD+ oxidoreductase (rxn00834_c0), EC 1.1.1.205
   H2O + NAD + IMP ⇌ NADH + H+ + XMP  (cytosol)
   Genes: QJE31959.1

21. Xanthosine-5'-phosphate:L-glutamine amido-ligase (AMP-forming) (rxn00917_c0), EC 6.3.5.2
   H2O + ATP + L-Glutamine + XMP → PPi + AMP + L-Glutamate + 3 H+ + GMP  (cytosol)
   Genes: QJE32231.1 or QJE32231.1

22. ATP:GMP phosphotransferase (rxn00239_c0), EC 2.7.4.8
   ATP + H+ + GMP ⇌ ADP + GDP  (cytosol)
   Genes: QJE33680.1

23. XMP:pyrophosphate phosphoribosyltransferase (rxn01544_c0), EC 2.4.2.22, 2.4.2.8
   PRPP + XAN → PPi + H+ + XMP  (cytosol)
   Genes: QJE33291.1

24. Deoxyinosine:orthophosphate ribosyltransferase (rxn01985_c0), EC 2.4.2.1, 2.4.2.4
   Phosphate + Deoxyinosine ⇌ HYXN + deoxyribose-1-phosphate  (cytosol)
   Genes: QJE32336.1

25. Deoxyadenosine:orthophosphate ribosyltransferase (rxn01859_c0), EC 2.4.2.1
   Phosphate + Deoxyadenosine ⇌ Adenine + deoxyribose-1-phosphate  (cytosol)
   Genes: QJE32336.1

26. Adenine aminohydrolase (rxn00926_c0), EC 3.5.4.2
   H2O + H+ + Adenine → NH3 + HYXN  (cytosol)
   Genes: QJE32292.1

27. Adenosine:phosphate alpha-D-ribosyltransferase (rxn01138_c0), EC 2.4.2.1
   Adenosine + Phosphate ⇌ Adenine + Ribose 1-phosphate  (cytosol)
   Genes: QJE32336.1

28. guanosine:phosphate alpha-D-ribosyltransferase (rxn01548_c0), EC 2.4.2.1, 2.4.2.15
   Guanosine + Phosphate ⇌ Guanine + Ribose 1-phosphate  (cytosol)
   Genes: QJE32336.1

29. Deoxyguanosine:orthophosphate ribosyltransferase (rxn01446_c0), EC 2.4.2.1, 2.4.2.4
   Phosphate + Deoxyguanosine ⇌ Guanine + deoxyribose-1-phosphate  (cytosol)
   Genes: QJE32336.1

30. Xanthosine:orthophosphate ribosyltransferase (rxn01649_c0), EC 2.4.2.-, 2.4.2.1
   Xanthosine + Phosphate ⇌ XAN + Ribose 1-phosphate  (cytosol)
   Genes: QJE32336.1

31. XTP pyrophosphohydrolase (rxn01962_c0), EC 3.6.1.-, 3.6.1.19, 3.6.1.66
   XTP + H2O → XMP + PPi + 2 H+  (cytosol)
   Genes: QJE32921.1

32. guanosine-3',5'-bis(diphosphate) 3'-diphosphohydrolase (rxn00242_c0), EC 3.1.7.2
   Guanosine 3',5'-bis(diphosphate) + H2O → GDP + PPi  (cytosol)
   Genes: QJE32988.1

33. ATP:AMP phosphotransferase (rxn00097_c0), EC 2.7.4.3
   ATP + AMP + H+ ⇌ 2 ADP  (cytosol)
   Genes: QJE31908.1

34. 2'-Deoxyguanosine 5'-triphosphate:oxydized-thioredoxin 2'-oxidoreductase (rxn05234_c0), EC 1.17.4.2
   GTP + trdrd → H2O + dGTP + trdox  (cytosol)
   Genes: QJE32370.1

35. dGTP:pyruvate 2-O-phosphotransferase (rxn01354_c0), EC 2.7.1.40
   dGTP + Pyruvate ⇌ dGDP + Phosphoenolpyruvate + H+  (cytosol)
   Genes: QJE32862.1

36. dATP:pyruvate 2-O-phosphotransferase (rxn00840_c0), EC 2.7.1.40
   Pyruvate + dATP ⇌ Phosphoenolpyruvate + H+ + dADP  (cytosol)
   Genes: QJE32862.1

37. ATP:dAMP phosphotransferase (rxn01127_c0), EC 2.7.4.11, 2.7.4.3
   ATP + H+ + dAMP ⇌ ADP + dADP  (cytosol)
   Genes: QJE31908.1

38. ATP:dADP phosphotransferase (rxn00839_c0), EC 2.7.4.6
   ATP + dADP ⇌ ADP + dATP  (cytosol)
   Genes: QJE33244.1

39. ATP:(d)GMP phosphotransferase (rxn01509_c0), EC 2.7.4.12, 2.7.4.8
   ATP + H+ + dGMP ⇌ ADP + dGDP  (cytosol)
   Genes: QJE33680.1

40. ATP:dGDP phosphotransferase (rxn01353_c0), EC 2.7.4.6
   ATP + dGDP ⇌ ADP + dGTP  (cytosol)
   Genes: QJE33244.1

41. 2'-Deoxyguanosine 5'-triphosphate diphosphohydrolase (rxn01351_c0), EC 3.6.1.-, 3.6.1.19
   H2O + dGTP → PPi + 2 H+ + dGMP  (cytosol)
   Genes: QJE31979.1

42. 2'-Deoxyguanosine 5'-monophosphate phosphohydrolase (rxn01445_c0), EC 3.1.3.5
   dGMP + H2O → Deoxyguanosine + Phosphate  (cytosol)
   Genes: QJE31362.1

43. ATP:deoxyguanosine 5'-phosphotransferase (rxn01444_c0), EC 2.7.1.113
   ATP + Deoxyguanosine → ADP + H+ + dGMP  (cytosol)
   Genes: QJE31953.1 and QJE31954.1

44. ATP:GDP phosphotransferase (rxn00237_c0), EC 2.7.4.6
   ATP + GDP ⇌ ADP + GTP  (cytosol)
   Genes: QJE33244.1

45. ATP:IDP phosphotransferase (rxn00515_c0), EC 2.7.4.6
   ATP + IDP ⇌ ADP + ITP  (cytosol)
   Genes: QJE33244.1

46. Inosine 5'-triphosphate pyrophosphohydrolase (rxn00514_c0), EC 3.6.1.-, 3.6.1.19, 3.6.1.8
   ITP + H2O → PPi + 2 H+ + IMP  (cytosol)
   Genes: QJE32921.1

47. ADPribose ribophosphohydrolase (rxn00775_c0), EC 3.6.1.-, 3.6.1.13, 3.6.1.21
   ADPribose + H2O → AMP + 2 H+ + ribose-5-phosphate  (cytosol)
   Genes: QJE33184.1

48. ATP:deoxyadenosine 5'-phosphotransferase (rxn01508_c0), EC 2.7.1.76
   Deoxyadenosine + ATP → dAMP + ADP + H+  (cytosol)
   Genes: QJE31953.1 and QJE31954.1

49. 2'-Deoxyadenosine 5'-diphosphate:oxidized-thioredoxin 2'-oxidoreductase (rxn05231_c0), EC 1.17.4.1
   ADP + trdrd → H2O + dADP + trdox  (cytosol)
   Genes: QJE31754.1 or QJE31756.1

50. ATP:sulfate adenylyltransferase (rxn00379_c0), EC 2.7.7.4
   Sulfate + ATP → PPi + APS  (cytosol)
   Genes: QJE31895.1

51. ATP:adenylylsulfate 3'-phosphotransferase (rxn00361_c0), EC 2.7.1.25
   APS + ATP → 3-phosphoadenylylsulfate + ADP + H+  (cytosol)
   Genes: QJE31894.1

52. GTP:pyruvate 2-O-phosphotransferase (rxn00304_c0), EC 2.7.1.40
   Pyruvate + GTP → GDP + Phosphoenolpyruvate + H+  (cytosol)
   Genes: QJE32862.1

53. ATP:GTP 3'-diphosphotransferase (rxn00303_c0), EC 2.7.6.5
   ATP + GTP → Guanosine 5'-triphosphate,3'-diphosphate + AMP + 2 H+  (cytosol)
   Genes: QJE31510.1 or QJE31235.1 or QJE31234.1 or QJE32988.1

54. ATP diphosphate-lyase (cyclizing; 3',5'-cyclic-AMP-forming) (rxn00065_c0), EC 4.6.1.1
   ATP → cAMP + PPi + H+  (cytosol)
   Genes: QJE31248.1

55. Urea amidohydrolase (rxn00101_c0), EC 3.5.1.5
   H2O + 2 H+ + Urea → CO2 + 2 NH3  (cytosol)
   Genes: (QJE32420.1 and QJE32419.1 and QJE32418.1) or (QJE32423.1 and QJE32424.1 and QJE32422.1 and QJE32421.1)

56. 2',3'-Cyclic AMP 3'-nucleotidohydrolase (rxn02521_c0), EC 3.1.4.16
   2',3'-Cyclic AMP + H2O → 3'-AMP + H+  (cytosol)
   Genes: QJE31565.1

57. 2',3'-Cyclic GMP 3'-nucleotidohydrolase (rxn03483_c0), EC 3.1.4.16
   2',3'-Cyclic GMP + H2O → Gp + H+  (cytosol)
   Genes: QJE31565.1

58. GTP phosphohydrolase (vesicle-releasing) (rxn00241_c0), EC 3.6.1.15, 3.6.1.5, 3.6.5.1
   H2O + GTP → Phosphate + GDP + H+  (cytosol)
   Genes: QJE33672.1

59. GTP diphosphohydrolase (diphosphate-forming) (rxn00301_c0), EC 3.6.1.19, 3.6.1.8
   H2O + GTP → PPi + 2 H+ + GMP  (cytosol)
   Genes: QJE31979.1

60. 2'-Deoxyguanosine 5'-diphosphate:oxidized-thioredoxin 2'-oxidoreductase (rxn05233_c0), EC 1.17.4.1
   GDP + trdrd → H2O + dGDP + trdox  (cytosol)
   Genes: QJE31754.1 or QJE31756.1 or QJE32909.1 or QJE33824.1 or QJE32666.1 or QJE32597.1

61. ATP diphosphohydrolase (diphosphate-forming) (rxn00063_c0), EC 3.6.1.8
   H2O + ATP → PPi + AMP + 2 H+  (cytosol)
   Genes: QJE31979.1

62. 2'-Deoxyinosine-5'-triphosphate pyrophosphohydrolase (rxn02518_c0), EC 3.6.1.-, 3.6.1.19
   dITP + H2O → PPi + 2 H+ + dIMP  (cytosol)
   Genes: QJE32921.1

63. 2'-Deoxyadenosine 5'-triphosphate:oxydized-thioredoxin 2'-oxidoreductase (rxn05232_c0), EC 1.17.4.2
   ATP + trdrd → H2O + dATP + trdox  (cytosol)
   Genes: QJE32370.1

64. rxn04457 (rxn04457_c0)
   5-Hydroxy-2-oxo-4-ureido-2,5-dihydro-1H-imidazole-5-carboxylate → (R)-Allantoin + CO2  (cytosol)

Genes: QJE31969.1, QJE32336.1, QJE32281.1, QJE32987.1, QJE32921.1, QJE31894.1, QJE32988.1, QJE32343.1, QJE31908.1, QJE32292.1, QJE32862.1, QJE31362.1, QJE32231.1, QJE32370.1, QJE31953.1, QJE31954.1, QJE32286.1, QJE33244.1, QJE32041.1, QJE33680.1, QJE32282.1, QJE33291.1, QJE32289.1, QJE32279.1, QJE33184.1, QJE32290.1, QJE31754.1, QJE31756.1, QJE31895.1, QJE31510.1, QJE31235.1, QJE31234.1, QJE31248.1, QJE32420.1, QJE32419.1, QJE32418.1, QJE32423.1, QJE32424.1, QJE32422.1, QJE32421.1, QJE32287.1, QJE31565.1, QJE31959.1, QJE33672.1, QJE31979.1, QJE32285.1, QJE32284.1, QJE32283.1, QJE32909.1, QJE33824.1, QJE32666.1, QJE32597.1, QJE32280.1, QJE32288.1